Rhodobacter_CACIA_14H1_SEED_model (rtsantos3/RiceMM): Terpenoid backbone biosynthesis
Organism: an organism or community that the file does not name
13 reactions and 8 genes.
The model file names no subsystems; reactions are grouped by the subsystem or pathway that their identifiers have in BiGG, VMH, KEGG or MetaCyc, so a group may be only a fragment of its pathway.

1. isopentenyl-diphosphate:NAD(P)+ oxidoreductase (rxn04113_c0), EC 1.17.1.2
   H+ + 1-Hydroxy-2-methyl-2-butenyl 4-diphosphate + NADPH -> Isopentenyldiphosphate + NADP + H2O  (cytosol_0)
   Genes: kb|g.220339.CDS.1525

2. trans,trans-Farnesyl-diphosphate:isopentenyl-diphosphate (rxn01486_c0), EC 2.5.1.29
   Isopentenyldiphosphate + Farnesyldiphosphate -> Geranylgeranyl diphosphate + PPi  (cytosol_0)
   Genes: kb|g.220339.CDS.3163 or kb|g.220339.CDS.1894

3. di-trans,poly-cis-Decaprenyl-diphosphate:isopentenyl-diphosphate (rxn04308_c0), EC 2.5.1.31
   7 Isopentenyldiphosphate + trans,trans,cis-Geranylgeranyl diphosphate -> Bactoprenyl diphosphate + 7 PPi  (cytosol_0)
   Genes: kb|g.220339.CDS.2473

4. Isopentenyl-diphosphate delta3-delta2-isomerase (rxn00830_c0), EC 5.3.3.2
   Isopentenyldiphosphate <-> DMAPP  (cytosol_0)
   Genes: kb|g.220339.CDS.3850

5. Dimethylallyl-diphosphate:isopentenyl-diphosphate (rxn01213_c0), EC 2.5.1.1
   Isopentenyldiphosphate + DMAPP -> PPi + Geranyldiphosphate  (cytosol_0)
   Genes: (kb|g.220339.CDS.3163 or kb|g.220339.CDS.1894) and (kb|g.220339.CDS.3163 or kb|g.220339.CDS.1894) and unknown gene and (kb|g.220339.CDS.3163 or kb|g.220339.CDS.1894)

6. Geranyl-diphosphate:isopentenyl-diphosphate geranyltrans-transferase (rxn01466_c0), EC 2.5.1.10
   Isopentenyldiphosphate + Geranyldiphosphate -> PPi + Farnesyldiphosphate  (cytosol_0)
   Genes: (kb|g.220339.CDS.3163 or kb|g.220339.CDS.1894) and (kb|g.220339.CDS.3163 or kb|g.220339.CDS.1894) and unknown gene and (kb|g.220339.CDS.3163 or kb|g.220339.CDS.1894)

7. dimethyallyl diphosphate:NADP+ oxidoreductase (rxn04996_c0), EC 1.17.1.2
   H+ + 1-Hydroxy-2-methyl-2-butenyl 4-diphosphate + NADPH -> NADP + H2O + DMAPP  (cytosol_0)
   Genes: kb|g.220339.CDS.1525

8. 1-Deoxy-D-xylulose-5-phosphate isomeroreductase (rxn03958_c0), EC 1.1.1.267
   NADP + 2-C-methyl-D-erythritol4-phosphate <-> H+ + 1-deoxy-D-xylulose5-phosphate + NADPH  (cytosol_0)
   Genes: kb|g.220339.CDS.2470

9. 1-hydroxy-2-methyl-2-(E)-butenyl 4-diphosphate reductase (ipdp) (rxn08756_c0), EC 1.17.1.2
   H+ + NADH + 1-Hydroxy-2-methyl-2-butenyl 4-diphosphate -> Isopentenyldiphosphate + H2O + NAD  (cytosol_0)
   Genes: kb|g.220339.CDS.1525

10. 1-hydroxy-2-methyl-2-(E)-butenyl 4-diphosphate reductase (dmpp) (rxn08352_c0), EC 1.17.1.2
   H+ + NADH + 1-Hydroxy-2-methyl-2-butenyl 4-diphosphate -> H2O + NAD + DMAPP  (cytosol_0)
   Genes: kb|g.220339.CDS.1525

11. CTP: 2-C-Methyl-D-erythritol 4-phosphate cytidylyltransferase (rxn03907_c0), EC 2.7.7.60
   2-C-methyl-D-erythritol4-phosphate + CTP <-> 4--cytidine5-diphospho-2-C-methyl-D-erythritol + PPi  (cytosol_0)
   Genes: kb|g.220339.CDS.3248

12. ATP: 4-(Cytidine 5'-diphospho)-2-C-methyl-D-erythritol (rxn03908_c0), EC 2.7.1.148
   4--cytidine5-diphospho-2-C-methyl-D-erythritol + ATP <-> 2-phospho-4--cytidine5-diphospho-2-C-methyl-D-erythritol + ADP  (cytosol_0)
   Genes: kb|g.220339.CDS.3050

13. 2-Phospho-4-(cytidine 5'-diphospho)-2-C-methyl-D-erythritol (rxn03910_c0), EC 4.6.1.12
   2-phospho-4--cytidine5-diphospho-2-C-methyl-D-erythritol <-> 2-C-methyl-D-erythritol2-4-cyclodiphosphate + CMP  (cytosol_0)
   Genes: kb|g.220339.CDS.3248

Genes: kb|g.220339.CDS.3248, kb|g.220339.CDS.3163, kb|g.220339.CDS.1894, kb|g.220339.CDS.3050, kb|g.220339.CDS.2473, kb|g.220339.CDS.1525, kb|g.220339.CDS.2470, kb|g.220339.CDS.3850